One subsystem of Bacteroides sp. 3_2_5 (cgj-tang/MAMBO_MCMC_run), a genome-scale metabolic model of Bacteroides sp.: 38 reactions and 36 genes.
The model file names no subsystems; reactions are grouped by the subsystem or pathway that their identifiers have in BiGG, VMH, KEGG or MetaCyc, so a group may be only a fragment of its pathway.

1. Adenosylcobalamin transport via ABC system
   Adenosylcobalamin [extracellular] + ATP [cytosol] + H2O [cytosol] -> Adenosylcobalamin [cytosol] + ADP [cytosol] + H+ [cytosol] + phosphate [cytosol]
   Genes: 0000000.0.peg.2394 [g64] and 0000000.0.peg.2395 [g65]

2. L-arabinose transport via proton symport
   L-arabinose [extracellular] + H+ [extracellular] <-> L-arabinose [cytosol] + H+ [cytosol]
   Genes: 0000000.0.peg.1172 [g124] or 0000000.0.peg.254 [g125]

3. arsenobetaine transport in via ABC system
   Arsenobetaine [extracellular] + ATP [cytosol] + H2O [cytosol] -> ADP [cytosol] + Arsenobetaine [cytosol] + H+ [cytosol] + phosphate [cytosol]
   Genes: 0000000.0.peg.2058 [g129] and 0000000.0.peg.2059 [g130] and 0000000.0.peg.2060 [g131]

4. L-asparagine reversible transport via proton symport
   L-asparagine [extracellular] + H+ [extracellular] <-> L-asparagine [cytosol] + H+ [cytosol]

5. Cob(II)alamin transport via ABC system
   ATP [cytosol] + Cob(II)alamin [extracellular] + H2O [cytosol] -> ADP [cytosol] + Cob(II)alamin [cytosol] + H+ [cytosol] + phosphate [cytosol]
   Genes: 0000000.0.peg.2394 [g64] and 0000000.0.peg.2395 [g65]

6. cadmium transport out via ABC system, EC 3.6.3.3, 3.6.3.46
   ATP [cytosol] + Cadmium [cytosol] + H2O [cytosol] -> ADP [cytosol] + Cadmium [extracellular] + H+ [cytosol] + phosphate [cytosol]
   Genes: 0000000.0.peg.1264 [g178] or 0000000.0.peg.2226 [g179]

7. cobalt transport in/out via permease (no H+)
   Co2+ [cytosol] <-> Co2+ [extracellular]
   Genes: 0000000.0.peg.1289 [g196] or 0000000.0.peg.889 [g197]

8. chromate transport out via proton antiport
   chromate [cytosol] + H+ [extracellular] <-> chromate [extracellular] + H+ [cytosol]
   Genes: 0000000.0.peg.2043 [g204] and 0000000.0.peg.2044 [g205]

9. Crotono-betaine ABC transport
   ATP [cytosol] + crotonobetaine [extracellular] + H2O [cytosol] -> ADP [cytosol] + crotonobetaine [cytosol] + H+ [cytosol] + phosphate [cytosol]
   Genes: 0000000.0.peg.2058 [g129] and 0000000.0.peg.2059 [g130] and 0000000.0.peg.2060 [g131]

10. iron (II) transport via ABC system
   ATP [cytosol] + Fe2+ [extracellular] + H2O [cytosol] -> ADP [cytosol] + Fe2+ [cytosol] + H+ [cytosol] + phosphate [cytosol]
   Genes: 0000000.0.peg.1199 [g296]

11. iron (III) transport via ABC system, EC 3.6.3.30
   ATP [cytosol] + Fe3+ [extracellular] + H2O [cytosol] -> ADP [cytosol] + Fe3+ [cytosol] + H+ [cytosol] + phosphate [cytosol]

12. iron (III) dicitrate transport via ABC system
   ATP [cytosol] + 2 Citrate [extracellular] + Fe3+ [extracellular] + H2O [cytosol] -> ADP [cytosol] + 2 Citrate [cytosol] + Fe3+ [cytosol] + H+ [cytosol] + phosphate [cytosol]
   Genes: 0000000.0.peg.1338 [g297] or 0000000.0.peg.2668 [g298]

13. galacturonate transport in via proton symport
   D-Galacturonate [cytosol] + H+ [cytosol] <-> D-Galacturonate [extracellular] + H+ [extracellular]
   Genes: 0000000.0.peg.304 [g334]

14. gbbtn[c] ABC transport
   ATP [cytosol] + gamma-butyrobetaine [extracellular] + H2O [cytosol] -> ADP [cytosol] + gamma-butyrobetaine [cytosol] + H+ [cytosol] + phosphate [cytosol]
   Genes: 0000000.0.peg.2058 [g129] and 0000000.0.peg.2059 [g130] and 0000000.0.peg.2060 [g131]

15. glucuronate transport in via proton symport
   D-glucuronate [extracellular] + H+ [extracellular] <-> D-glucuronate [cytosol] + H+ [cytosol]
   Genes: 0000000.0.peg.304 [g334]

16. Glycine betaine transport via ABC system
   ATP [cytosol] + glycine betaine [extracellular] + H2O [cytosol] -> ADP [cytosol] + glycine betaine [cytosol] + H+ [cytosol] + phosphate [cytosol]
   Genes: 0000000.0.peg.2058 [g129] and 0000000.0.peg.2059 [g130] and 0000000.0.peg.2060 [g131]

17. hydrogen transport
   Hydrogen [cytosol] <-> Hydrogen [extracellular]

18. Heme transport via ABC system, EC 3.6.3.41
   ATP [cytosol] + H2O [cytosol] + Protoheme [extracellular] -> ADP [cytosol] + H+ [cytosol] + Protoheme [cytosol] + phosphate [cytosol]

19. inosine transport in via proton symport, reversible
   H+ [extracellular] + Inosine [extracellular] <-> H+ [cytosol] + Inosine [cytosol]
   Genes: 0000000.0.peg.1524 [g62]

20. L-leucine reversible transport via proton symport
   H+ [extracellular] + L-leucine [extracellular] <-> H+ [cytosol] + L-leucine [cytosol]

21. L-lysine transport out via proton antiport reversible
   H+ [extracellular] + L-lysinium(1+) [cytosol] <-> H+ [cytosol] + L-lysinium(1+) [extracellular]
   Genes: 0000000.0.peg.1252 [g446]

22. mannotriose transport via ABC transporter
   ATP [cytosol] + H2O [cytosol] + mannotriose (beta-1,4) [extracellular] -> ADP [cytosol] + H+ [cytosol] + mannotriose (beta-1,4) [cytosol] + phosphate [cytosol]

23. manganese transport in via proton symport
   H+ [extracellular] + Mn2+ [extracellular] -> H+ [cytosol] + Mn2+ [cytosol]
   Genes: 0000000.0.peg.2719 [g483]

24. phosphate transport via ABC system, EC 3.6.3.27
   ATP [cytosol] + H2O [cytosol] + phosphate [extracellular] -> ADP [cytosol] + H+ [cytosol] + 2 phosphate [cytosol]
   Genes: 0000000.0.peg.1623 [g571] and 0000000.0.peg.1624 [g572] and 0000000.0.peg.1625 [g573] and 0000000.0.peg.1626 [g574]

25. Putrescine-ABC transport, EC 3.6.3.31
   ATP [cytosol] + H2O [cytosol] + Putrescine [extracellular] -> ADP [cytosol] + H+ [cytosol] + phosphate [cytosol] + Putrescine [cytosol]
   Genes: 0000000.0.peg.3892 [g605] and 0000000.0.peg.3893 [g606] and 0000000.0.peg.3894 [g607] and 0000000.0.peg.3895 [g608]

26. L-serine reversible transport via proton symport
   H+ [extracellular] + L-serine [extracellular] <-> H+ [cytosol] + L-serine [cytosol]

27. sulfate transport in via proton symport
   H+ [extracellular] + sulfate [extracellular] <-> H+ [cytosol] + sulfate [cytosol]
   Genes: 0000000.0.peg.1097 [g640] or 0000000.0.peg.45 [g641]

28. spermidine transport via ABC system, EC 3.6.3.31
   ATP [cytosol] + H2O [cytosol] + Spermidine [extracellular] -> ADP [cytosol] + H+ [cytosol] + phosphate [cytosol] + Spermidine [cytosol]
   Genes: 0000000.0.peg.3892 [g605] and 0000000.0.peg.3893 [g606] and 0000000.0.peg.3894 [g607] and 0000000.0.peg.3895 [g608]

29. L-threonine reversible transport via proton symport
   H+ [extracellular] + L-threonine [extracellular] <-> H+ [cytosol] + L-threonine [cytosol]

30. uracil transport in via proton symport
   H+ [extracellular] + uracil [extracellular] -> H+ [cytosol] + uracil [cytosol]
   Genes: 0000000.0.peg.2348 [g727]

31. L-valine reversible transport via proton symport
   H+ [extracellular] + L-valine [extracellular] <-> H+ [cytosol] + L-valine [cytosol]

32. xanthine transport in via proton symport
   H+ [extracellular] + Xanthine [extracellular] -> H+ [cytosol] + Xanthine [cytosol]
   Genes: 0000000.0.peg.2865 [g732]

33. Copper transport via ABC system, EC 3.6.3.4
   ATP [cytosol] + Cu2+ [extracellular] + H2O [cytosol] -> ADP [cytosol] + Cu2+ [cytosol] + H+ [cytosol] + phosphate [cytosol]
   Genes: 0000000.0.peg.1264 [g178] or 0000000.0.peg.2226 [g179]

34. Copper export via ATPase, EC 3.6.3, 3.6.3.4
   ATP [cytosol] + Cu2+ [cytosol] + H2O [cytosol] -> ADP [cytosol] + Cu2+ [extracellular] + H+ [cytosol] + phosphate [cytosol]
   Genes: 0000000.0.peg.1264 [g178] or 0000000.0.peg.2226 [g179]

35. magnesium transport via ABC system, EC 3.6.3.2
   ATP [cytosol] + H2O [cytosol] + magnesium [extracellular] -> ADP [cytosol] + H+ [cytosol] + magnesium [cytosol] + phosphate [cytosol]

36. magnesium transport in/out via permease (no H+)
   magnesium [cytosol] <-> magnesium [extracellular]
   Genes: 0000000.0.peg.1289 [g196] or 0000000.0.peg.889 [g197]

37. Zinc transport out via antiport
   H+ [extracellular] + potassium [extracellular] + Zinc [cytosol] <-> H+ [cytosol] + potassium [cytosol] + Zinc [extracellular]
   Genes: 0000000.0.peg.3929 [g180]

38. zinc transport via ABC system, EC 3.6.3.5
   ATP [cytosol] + H2O [cytosol] + Zinc [extracellular] -> ADP [cytosol] + H+ [cytosol] + phosphate [cytosol] + Zinc [cytosol]
   Genes: 0000000.0.peg.1039 [g743] and 0000000.0.peg.1040 [g744] and 0000000.0.peg.469 [g745]

Subsystem: Transport